Rectum.out.p_ctg.gfa.seq.fa.len.circular.fa.090 (ParkinsonLab/ChickenGIT_modeling): mycolate biosynthesis
Organism: an organism or community that the file does not name
54 reactions and 6 genes.

- H+ + NADH + (2E)-Dodecenoyl-[acp] → NAD + Dodecanoyl-ACP in the cytosol. Dodecanoyl-[acyl-carrier protein]:malonyl-CoA C-acyltransferase(decarboxylating, oxoacyl- and enoyl-reducing) (EC 2.3.1.85, 2.3.1.86), encoded by Rectum_out_p_ctg_gfa_seq_fa_len_circular_410467_408845 or Rectum_out_p_ctg_gfa_seq_fa_len_circular_602742_603404 or Rectum_out_p_ctg_gfa_seq_fa_len_circular_609470_610234.
- H+ + Dodecanoyl-ACP + Malonyl-acyl-carrierprotein- → CO2 + 3-oxotetradecanoyl-acp + ACP in the cytosol. dodecanoyl-[acyl-carrier-protein]:malonyl-[acyl-carrier-protein] C-acyltransferase (decarboxylating) (EC 2.3.1.179, 2.3.1.41), encoded by Rectum_out_p_ctg_gfa_seq_fa_len_circular_410467_408845 or Rectum_out_p_ctg_gfa_seq_fa_len_circular_600766_601677 or Rectum_out_p_ctg_gfa_seq_fa_len_circular_602742_603404 or Rectum_out_p_ctg_gfa_seq_fa_len_circular_603468_604691.
- NADP + HMA ⇌ H+ + NADPH + 3-oxotetradecanoyl-acp in the cytosol. (3R)-3-Hydroxytetradecanoyl-[acyl-carrier-protein]:NADP+ oxidoreductase (EC 2.3.1.85, 2.3.1.86), encoded by Rectum_out_p_ctg_gfa_seq_fa_len_circular_410467_408845 or Rectum_out_p_ctg_gfa_seq_fa_len_circular_602742_603404.
- Acetyl-CoA + ACP ⇌ CoA + Acetyl-ACP in the cytosol. acetyl-CoA:[acyl-carrier-protein] S-acetyltransferase (EC 2.3.1.85, 2.3.1.86), encoded by Rectum_out_p_ctg_gfa_seq_fa_len_circular_410467_408845 or Rectum_out_p_ctg_gfa_seq_fa_len_circular_600766_601677 or Rectum_out_p_ctg_gfa_seq_fa_len_circular_602742_603404.
- H+ + Malonyl-acyl-carrierprotein- + Acetyl-ACP → CO2 + Acetoacetyl-ACP + ACP in the cytosol. Acyl-[acyl-carrier-protein]:malonyl-[acyl-carrier-protein] C-acyltransferase (decarboxylating) (EC 2.3.1.179, 2.3.1.41), encoded by Rectum_out_p_ctg_gfa_seq_fa_len_circular_410467_408845 or Rectum_out_p_ctg_gfa_seq_fa_len_circular_600766_601677 or Rectum_out_p_ctg_gfa_seq_fa_len_circular_602742_603404 or Rectum_out_p_ctg_gfa_seq_fa_len_circular_603468_604691.
- NADP + (R)-3-Hydroxybutanoyl-[acyl-carrier protein] ⇌ H+ + NADPH + Acetoacetyl-ACP in the cytosol. (3R)-3-Hydroxybutanoyl-[acyl-carrier protein]:NADP+ oxidoreductase (EC 2.3.1.85, 2.3.1.86), encoded by Rectum_out_p_ctg_gfa_seq_fa_len_circular_410467_408845 or Rectum_out_p_ctg_gfa_seq_fa_len_circular_602742_603404.
- Malonyl-CoA + ACP → CoA + Malonyl-acyl-carrierprotein- in the cytosol. Malonyl-CoA:[acyl-carrier-protein] S-malonyltransferase (EC 2.3.1.39), encoded by Rectum_out_p_ctg_gfa_seq_fa_len_circular_410467_408845 or Rectum_out_p_ctg_gfa_seq_fa_len_circular_601707_602636 or Rectum_out_p_ctg_gfa_seq_fa_len_circular_602742_603404.
- H+ + Octanoyl-ACP + Malonyl-acyl-carrierprotein- → CO2 + 3-oxodecanoyl-acp + ACP in the cytosol. Octanoyl-[acyl-carrier protein]:malonyl-[acyl-carrier-protein] C-acyltransferase (decarboxylating) (EC 2.3.1.179, 2.3.1.41), encoded by Rectum_out_p_ctg_gfa_seq_fa_len_circular_410467_408845 or Rectum_out_p_ctg_gfa_seq_fa_len_circular_600766_601677 or Rectum_out_p_ctg_gfa_seq_fa_len_circular_602742_603404 or Rectum_out_p_ctg_gfa_seq_fa_len_circular_603468_604691.
- H+ + NADPH + 3-oxodecanoyl-acp → NADP + (R)-3-Hydroxydecanoyl-[acyl-carrier protein] in the cytosol. (3R)-3-Hydroxydecanoyl-[acyl-carrier-protein]:NADP+ oxidoreductase (EC 2.3.1.85, 2.3.1.86), encoded by Rectum_out_p_ctg_gfa_seq_fa_len_circular_410467_408845 or Rectum_out_p_ctg_gfa_seq_fa_len_circular_602742_603404.
- (R)-3-Hydroxydecanoyl-[acyl-carrier protein] ⇌ H2O + (2E)-Decenoyl-[acp] in the cytosol. (3R)-3-Hydroxybutanoyl-[acyl-carrier-protein] hydro-lyase (EC 2.3.1.85, 2.3.1.86), encoded by Rectum_out_p_ctg_gfa_seq_fa_len_circular_410467_408845 or Rectum_out_p_ctg_gfa_seq_fa_len_circular_602742_603404.
- H+ + NADH + (2E)-Decenoyl-[acp] → NAD + Decanoyl-ACP in the cytosol. Decanoyl-[acyl-carrier protein]:malonyl-CoA C-acyltransferase(decarboxylating, oxoacyl- and enoyl-reducing) (EC 2.3.1.85, 2.3.1.86), encoded by Rectum_out_p_ctg_gfa_seq_fa_len_circular_410467_408845 or Rectum_out_p_ctg_gfa_seq_fa_len_circular_602742_603404 or Rectum_out_p_ctg_gfa_seq_fa_len_circular_609470_610234.
- H+ + Decanoyl-ACP + Malonyl-acyl-carrierprotein- → CO2 + 3-oxododecanoyl-acp + ACP in the cytosol. Decanoyl-[acyl-carrier protein]:malonyl-[acyl-carrier-protein] C-acyltransferase (decarboxylating) (EC 2.3.1.179, 2.3.1.41), encoded by Rectum_out_p_ctg_gfa_seq_fa_len_circular_410467_408845 or Rectum_out_p_ctg_gfa_seq_fa_len_circular_600766_601677 or Rectum_out_p_ctg_gfa_seq_fa_len_circular_602742_603404 or Rectum_out_p_ctg_gfa_seq_fa_len_circular_603468_604691.
- NADP + D-3-Hydroxydodecanoyl-[acp] ⇌ H+ + NADPH + 3-oxododecanoyl-acp in the cytosol. (3R)-3-Hydroxydodecanoyl-[acyl-carrier-protein]:NADP+ oxidoreductase (EC 2.3.1.85, 2.3.1.86), encoded by Rectum_out_p_ctg_gfa_seq_fa_len_circular_410467_408845 or Rectum_out_p_ctg_gfa_seq_fa_len_circular_602742_603404.
- H+ + Myristoyl-ACP + Malonyl-acyl-carrierprotein- → CO2 + 3-oxohexadecanoyl-acp + ACP in the cytosol. Tetradecanoyl-[acyl-carrier protein]:malonyl-[acyl-carrier-protein] C-acyltransferase (decarboxylating) (EC 2.3.1.179, 2.3.1.41), encoded by Rectum_out_p_ctg_gfa_seq_fa_len_circular_410467_408845 or Rectum_out_p_ctg_gfa_seq_fa_len_circular_600766_601677 or Rectum_out_p_ctg_gfa_seq_fa_len_circular_602742_603404 or Rectum_out_p_ctg_gfa_seq_fa_len_circular_603468_604691.
- NADP + R-3-hydroxypalmitoyl-acyl-carrierprotein- ⇌ H+ + NADPH + 3-oxohexadecanoyl-acp in the cytosol. (3R)-3-Hydroxypalmitoyl-[acyl-carrier-protein]:NADP+ oxidoreductase (EC 2.3.1.85, 2.3.1.86), encoded by Rectum_out_p_ctg_gfa_seq_fa_len_circular_410467_408845 or Rectum_out_p_ctg_gfa_seq_fa_len_circular_602742_603404.
- H+ + Butyryl-ACP + Malonyl-acyl-carrierprotein- → CO2 + 3-Oxohexanoyl-[acp] + ACP in the cytosol. butyryl-[acyl-carrier protein]:malonyl-[acyl-carrier-protein] C-acyltransferase (decarboxylating) (EC 2.3.1.179, 2.3.1.41), encoded by Rectum_out_p_ctg_gfa_seq_fa_len_circular_410467_408845 or Rectum_out_p_ctg_gfa_seq_fa_len_circular_600766_601677 or Rectum_out_p_ctg_gfa_seq_fa_len_circular_602742_603404 or Rectum_out_p_ctg_gfa_seq_fa_len_circular_603468_604691.
- NADP + D-3-Hydroxyhexanoyl-[acp] ⇌ H+ + NADPH + 3-Oxohexanoyl-[acp] in the cytosol. (3R)-3-Hydroxyhexanoyl-[acyl-carrier-protein]:NADP+ oxidoreductase (EC 2.3.1.85, 2.3.1.86), encoded by Rectum_out_p_ctg_gfa_seq_fa_len_circular_410467_408845 or Rectum_out_p_ctg_gfa_seq_fa_len_circular_602742_603404.
- H+ + Hexanoyl-ACP + Malonyl-acyl-carrierprotein- → CO2 + 3-oxooctanoyl-acp + ACP in the cytosol. hexanoyl-[acyl-carrier protein]:malonyl-[acyl-carrier-protein] C-acyltransferase (decarboxylating) (EC 2.3.1.179, 2.3.1.41), encoded by Rectum_out_p_ctg_gfa_seq_fa_len_circular_410467_408845 or Rectum_out_p_ctg_gfa_seq_fa_len_circular_600766_601677 or Rectum_out_p_ctg_gfa_seq_fa_len_circular_602742_603404 or Rectum_out_p_ctg_gfa_seq_fa_len_circular_603468_604691.
- NADP + (R)-3-Hydroxyoctanoyl-[acyl-carrier protein] ⇌ H+ + NADPH + 3-oxooctanoyl-acp in the cytosol. (3R)-3-Hydroxyoctanoyl-[acyl-carrier-protein]:NADP+ oxidoreductase (EC 2.3.1.85, 2.3.1.86), encoded by Rectum_out_p_ctg_gfa_seq_fa_len_circular_410467_408845 or Rectum_out_p_ctg_gfa_seq_fa_len_circular_602742_603404.
- H+ + Malonyl-acyl-carrierprotein- + cis-dec-3-enoyl-[acyl-carrier protein] → CO2 + ACP + 3-oxo-cis-dodec-5-enoyl-[acyl-carrier protein] in the cytosol. 3-oxoacyl-[acyl-carrier-protein] synthase (n-C12:1) (EC 2.3.1.179, 2.3.1.41), encoded by Rectum_out_p_ctg_gfa_seq_fa_len_circular_603468_604691.
- H+ + Malonyl-acyl-carrierprotein- + cis-dodec-5-enoyl-[acyl-carrier protein] → CO2 + ACP + 3-oxo-cis-myristol-7-eoyl-[acyl-carrier protein] in the cytosol. 3-oxoacyl-[acyl-carrier-protein] synthase (n-C14:1) (EC 2.3.1.179, 2.3.1.41), encoded by Rectum_out_p_ctg_gfa_seq_fa_len_circular_603468_604691.
- H+ + Malonyl-acyl-carrierprotein- + Tetradecenoyl-ACP → CO2 + ACP + 3-oxo-cis-palm-9-eoyl-[acyl-carrier protein] in the cytosol. 3-oxoacyl-[acyl-carrier-protein] synthase (n-C16:1) (EC 2.3.1.179, 2.3.1.41), encoded by Rectum_out_p_ctg_gfa_seq_fa_len_circular_603468_604691.
- H+ + Malonyl-acyl-carrierprotein- + Palmitoyl-ACP → CO2 + ACP + 3-Oxooctadecanoyl-[acyl-carrier protein] in the cytosol. 3-oxoacyl-[acyl-carrier-protein] synthase (n-C18:0) (EC 2.3.1.179, 2.3.1.41), encoded by Rectum_out_p_ctg_gfa_seq_fa_len_circular_603468_604691.
- H+ + Malonyl-acyl-carrierprotein- + Hexadecenoyl-ACP → CO2 + ACP + 3-oxo-cis-vacc-11-enoyl-[acyl-carrier protein] in the cytosol. 3-oxoacyl-[acyl-carrier-protein] synthase (n-C18:1) (EC 2.3.1.179, 2.3.1.41), encoded by Rectum_out_p_ctg_gfa_seq_fa_len_circular_603468_604691.
- 12 H+ + 8 NADPH + 4 Malonyl-acyl-carrierprotein- + Iso-C6:0 ACP → 4 H2O + 8 NADP + 4 CO2 + 4 ACP + Iso-C14:0 ACP in the cytosol. b-ketoacyl synthetase (Iso-C14:0) (EC 2.3.1.179, 2.3.1.41), encoded by Rectum_out_p_ctg_gfa_seq_fa_len_circular_603468_604691.
- 12 H+ + 8 NADPH + 4 Malonyl-acyl-carrierprotein- + Iso-C7:0 ACP → 4 H2O + 8 NADP + 4 CO2 + 4 ACP + iso-C15:0 ACP in the cytosol. b-ketoacyl synthetase (Iso-C15:0) (EC 2.3.1.179, 2.3.1.41), encoded by Rectum_out_p_ctg_gfa_seq_fa_len_circular_603468_604691.
- 15 H+ + 10 NADPH + 5 Malonyl-acyl-carrierprotein- + Fatty Acid (n-C5:0 ACP) → 5 H2O + 10 NADP + 5 CO2 + 5 ACP + pentadecanoyl-ACP (n-C15:0ACP) in the cytosol. b-ketoacyl synthetase (C15:0) (EC 2.3.1.179, 2.3.1.41), encoded by Rectum_out_p_ctg_gfa_seq_fa_len_circular_603468_604691.
- 15 H+ + 10 NADPH + 5 Malonyl-acyl-carrierprotein- + Iso-C6:0 ACP → 5 H2O + 10 NADP + 5 CO2 + 5 ACP + Iso-C16:0 ACP in the cytosol. b-ketoacyl synthetase (Iso-C16:0) (EC 2.3.1.179, 2.3.1.41), encoded by Rectum_out_p_ctg_gfa_seq_fa_len_circular_603468_604691.
- 18 H+ + 12 NADPH + 6 Malonyl-acyl-carrierprotein- + Fatty Acid (n-C5:0 ACP) → 6 H2O + 12 NADP + 6 CO2 + 6 ACP + heptadecanoyl-ACP (n-C17:0ACP) in the cytosol. b-ketoacyl synthetase (C17:0) (EC 2.3.1.179, 2.3.1.41), encoded by Rectum_out_p_ctg_gfa_seq_fa_len_circular_603468_604691.
- H+ + Malonyl-acyl-carrierprotein- → CO2 + Acetyl-ACP in the cytosol. MALONYL-ACPDECARBOX-RXN (EC 2.3.1.179, 2.3.1.41), encoded by Rectum_out_p_ctg_gfa_seq_fa_len_circular_603468_604691.
- (R)-3-Hydroxybutanoyl-[acyl-carrier protein] → H2O + But-2-enoyl-[acyl-carrier protein] in the cytosol. (3R)-3-Hydroxybutanoyl-[acyl-carrier-protein] hydro-lyase (EC 4.2.1.59, 4.2.1.58, 4.2.1.60, 4.2.1.61), no gene assigned.
- H+ + NADH + But-2-enoyl-[acyl-carrier protein] → NAD + Butyryl-ACP in the cytosol. Butyryl-[acyl-carrier protein]:malonyl-CoA C-acyltransferase(decarboxylating, oxoacyl- and enoyl-reducing) (EC 2.3.1.85, 2.3.1.86), encoded by Rectum_out_p_ctg_gfa_seq_fa_len_circular_410467_408845 or Rectum_out_p_ctg_gfa_seq_fa_len_circular_602742_603404 or Rectum_out_p_ctg_gfa_seq_fa_len_circular_609470_610234.
- (R)-3-Hydroxyacyl-[acyl-carrier protein] ⇌ H2O + But-2-enoyl-[acyl-carrier protein] in the cytosol. 3-hydroxyacyl-[acyl-carrier-protein] dehydratase (n-C4:0) (EC 4.2.1.59, 4.2.1.58, 4.2.1.60, 4.2.1.61), no gene assigned.
- D-3-Hydroxyhexanoyl-[acp] ⇌ H2O + (2E)-Hexenoyl-[acp] in the cytosol. (3R)-3-Hydroxybutanoyl-[acyl-carrier-protein] hydro-lyase (EC 2.3.1.85, 2.3.1.86), encoded by Rectum_out_p_ctg_gfa_seq_fa_len_circular_410467_408845 or Rectum_out_p_ctg_gfa_seq_fa_len_circular_602742_603404.
- H+ + NADH + (2E)-Hexenoyl-[acp] → NAD + Hexanoyl-ACP in the cytosol. Hexanoyl-[acyl-carrier protein]:malonyl-CoA C-acyltransferase(decarboxylating, oxoacyl- and enoyl-reducing) (EC 2.3.1.85, 2.3.1.86), encoded by Rectum_out_p_ctg_gfa_seq_fa_len_circular_410467_408845 or Rectum_out_p_ctg_gfa_seq_fa_len_circular_602742_603404 or Rectum_out_p_ctg_gfa_seq_fa_len_circular_609470_610234.
- R-3-hydroxypalmitoyl-acyl-carrierprotein- ⇌ H2O + (2E)-Hexadecenoyl-[acp] in the cytosol. (3R)-3-Hydroxypalmitoyl-[acyl-carrier-protein] hydro-lyase (EC 2.3.1.85, 2.3.1.86), encoded by Rectum_out_p_ctg_gfa_seq_fa_len_circular_410467_408845 or Rectum_out_p_ctg_gfa_seq_fa_len_circular_602742_603404.
- H+ + NADH + (2E)-Hexadecenoyl-[acp] → NAD + hexadecanoyl-acp in the cytosol. Hexadecanoyl-[acyl-carrier protein]:malonyl-CoA C-acyltransferase(decarboxylating, oxoacyl- and enoyl-reducing) (EC 2.3.1.85, 2.3.1.86), encoded by Rectum_out_p_ctg_gfa_seq_fa_len_circular_410467_408845 or Rectum_out_p_ctg_gfa_seq_fa_len_circular_602742_603404 or Rectum_out_p_ctg_gfa_seq_fa_len_circular_609470_610234.
- H+ + NADH + (2E)-Hexadecenoyl-[acp] → NAD + Palmitoyl-ACP in the cytosol. trans hexadecenoyl-[acp] reductase (EC 1.3.1.9), encoded by Rectum_out_p_ctg_gfa_seq_fa_len_circular_609470_610234.
- (R)-3-Hydroxyoctanoyl-[acyl-carrier protein] → H2O + (2E)-Octenoyl-[acp] in the cytosol. (3R)-3-Hydroxybutanoyl-[acyl-carrier-protein] hydro-lyase (EC 2.3.1.85, 2.3.1.86), encoded by Rectum_out_p_ctg_gfa_seq_fa_len_circular_410467_408845 or Rectum_out_p_ctg_gfa_seq_fa_len_circular_602742_603404.
- H+ + NADH + (2E)-Octenoyl-[acp] → NAD + Octanoyl-ACP in the cytosol. Octanoyl-[acyl-carrier protein]:malonyl-CoA C-acyltransferase(decarboxylating, oxoacyl- and enoyl-reducing) (EC 2.3.1.85, 2.3.1.86), encoded by Rectum_out_p_ctg_gfa_seq_fa_len_circular_410467_408845 or Rectum_out_p_ctg_gfa_seq_fa_len_circular_602742_603404 or Rectum_out_p_ctg_gfa_seq_fa_len_circular_609470_610234.
- HMA ⇌ H2O + (2E)-Tetradecenoyl-[acp] in the cytosol. (3R)-3-Hydroxypalmitoyl-[acyl-carrier-protein] hydro-lyase (EC 2.3.1.85, 2.3.1.86), encoded by Rectum_out_p_ctg_gfa_seq_fa_len_circular_410467_408845 or Rectum_out_p_ctg_gfa_seq_fa_len_circular_602742_603404.
- H+ + NADH + (2E)-Tetradecenoyl-[acp] → NAD + Myristoyl-ACP in the cytosol. Tetradecanoyl-[acyl-carrier protein]:malonyl-CoA C-acyltransferase(decarboxylating, oxoacyl- and enoyl-reducing) (EC 2.3.1.85, 2.3.1.86), encoded by Rectum_out_p_ctg_gfa_seq_fa_len_circular_410467_408845 or Rectum_out_p_ctg_gfa_seq_fa_len_circular_602742_603404 or Rectum_out_p_ctg_gfa_seq_fa_len_circular_609470_610234.
- H+ + NADH + trans-2,3-Dehydroacyl-[acyl-carrier protein] → NAD + Acyl-[acyl-carrier protein] in the cytosol. acyl-[acyl-carrier-protein]:NAD+ oxidoreductase (EC 1.3.1.9), encoded by Rectum_out_p_ctg_gfa_seq_fa_len_circular_609470_610234.
- R-3-hydroxypalmitoyl-acyl-carrierprotein- ⇌ H2O + 2-Hexadecenoyl-[acyl-carrier protein] in the cytosol. (3R)-3-Hydroxypalmitoyl-[acyl-carrier protein] hydro-lyase (EC 4.2.1.59, 4.2.1.58, 4.2.1.60, 4.2.1.61), no gene assigned.
- H+ + NADH + (2E)-Octadecenoyl-[acp] → NAD + Stearoyl-[acyl-carrier protein] in the cytosol. rxn07579 (EC 1.3.1.9), encoded by Rectum_out_p_ctg_gfa_seq_fa_len_circular_609470_610234.
- (R)-3-hydroxy-cis-dodec-5-enoyl-[acyl-carrier protein] → H2O + trans-3-cis-5-dodecenoyl-[acyl-carrier protein] in the cytosol. 3-hydroxyacyl-[acyl-carrier-protein] dehydratase (n-C12:1) (EC 4.2.1.59, 4.2.1.58, 4.2.1.60, 4.2.1.61), no gene assigned.
- H+ + NADH + trans-3-cis-5-dodecenoyl-[acyl-carrier protein] ⇌ NAD + cis-dodec-5-enoyl-[acyl-carrier protein] in the cytosol. enoyl-[acyl-carrier-protein] reductase (NADH) (n-C12:1) (EC 1.3.1.9), encoded by Rectum_out_p_ctg_gfa_seq_fa_len_circular_609470_610234.
- (R)-3-hydroxy-cis-myristol-7-eoyl-[acyl-carrier protein] → H2O + trans-3-cis-7-myristoleoyl-[acyl-carrier protein] in the cytosol. 3-hydroxyacyl-[acyl-carrier-protein] dehydratase (n-C14:1) (EC 4.2.1.59, 4.2.1.58, 4.2.1.60, 4.2.1.61), no gene assigned.
- H+ + NADH + trans-3-cis-7-myristoleoyl-[acyl-carrier protein] ⇌ NAD + Tetradecenoyl-ACP in the cytosol. enoyl-[acyl-carrier-protein] reductase (NADH) (n-C14:1) (EC 1.3.1.9), encoded by Rectum_out_p_ctg_gfa_seq_fa_len_circular_609470_610234.
- (R)-3-hydroxy-cis-palm-9-eoyl-[acyl-carrier protein] → H2O + trans-3-cis-9-palmitoleoyl-[acyl-carrier protein] in the cytosol. 3-hydroxyacyl-[acyl-carrier-protein] dehydratase (n-C16:1) (EC 4.2.1.59, 4.2.1.58, 4.2.1.60, 4.2.1.61), no gene assigned.
- H+ + NADH + trans-3-cis-9-palmitoleoyl-[acyl-carrier protein] ⇌ NAD + Hexadecenoyl-ACP in the cytosol. enoyl-[acyl-carrier-protein] reductase (NADH) (n-C16:1) (EC 1.3.1.9), encoded by Rectum_out_p_ctg_gfa_seq_fa_len_circular_609470_610234.
- R-3-Hydroxyoctadecanoyl-acyl-carrierprotein- → H2O + trans-octadec-2-enoyl-[acyl-carrier protein] in the cytosol. 3-hydroxyacyl-[acyl-carrier-protein] dehydratase (n-C18:0) (EC 4.2.1.59, 4.2.1.58, 4.2.1.60, 4.2.1.61), no gene assigned.
- (R)-3-hydroxy-cis-vacc-11-enoyl-[acyl-carrier protein] → H2O + trans-3-cis-11-vacceoyl-[acyl-carrier protein] in the cytosol. 3-hydroxyacyl-[acyl-carrier-protein] dehydratase (n-C18:1) (EC 4.2.1.59, 4.2.1.58, 4.2.1.60, 4.2.1.61), no gene assigned.
- H+ + NADH + trans-3-cis-11-vacceoyl-[acyl-carrier protein] ⇌ NAD + Octadecenoyl-ACP in the cytosol. enoyl-[acyl-carrier-protein] reductase (NADH) (n-C18:1) (EC 1.3.1.9), encoded by Rectum_out_p_ctg_gfa_seq_fa_len_circular_609470_610234.